One subsystem of filtered-Reactions.tbl (DriesClose/Validation-PaRMMoSaHN), a genome-scale metabolic model of an organism or community that the file does not name: 4 reactions and 4 genes.

reaction | equation | compartment | EC | gene rule | PMID
L-Tryptophan:2-oxoglutarate aminotransferase | 2-Oxoglutarate + L-Tryptophan <-> L-Glutamate + Indolepyruvate | cytosol | 2.6.1.1, 2.6.1.57, 2.6.1.27 | EGBHEG_00200 or EGBHEG_09735 or EGBHEG_10665 | -
L-Phenylalanine:2-oxoglutarate aminotransferase | 2-Oxoglutarate + L-Phenylalanine <-> L-Glutamate + Phenylpyruvate | cytosol | 2.6.1.1, 2.6.1.57, 2.6.1.27 | EGBHEG_00200 or EGBHEG_09735 or EGBHEG_10665 | -
5-Hydroxy-L-tryptophan:2-oxoglutarate aminotransferase | 2-Oxoglutarate + 5-Hydroxy-L-tryptophan <-> L-Glutamate + 5-Hydroxyindolepyruvate | cytosol | 2.6.1.1, 2.6.1.57, 2.6.1.27 | EGBHEG_00200 or EGBHEG_09735 or EGBHEG_10665 | -
Chorismate pyruvatemutase | Chorismate -> Prephenate | cytosol | 5.4.99.5 | EGBHEG_08280 | -

Genes: EGBHEG_00200, EGBHEG_09735, EGBHEG_10665, EGBHEG_08280

Subsystem: L-phenylalanine biosynthesis I